One subsystem of Lactobacillus fermentum strain MTCC 25067 (Tjmoutinho/Lactobacillus), a genome-scale metabolic model of Limosilactobacillus fermentum: 3 reactions and 3 genes.
The model file names no subsystems; reactions are grouped by the subsystem or pathway that their identifiers have in BiGG, VMH, KEGG or MetaCyc, so a group may be only a fragment of its pathway.

- L-Glutamate ⇌ D-Glutamate in the cytosol. glutamate racemase (EC 5.1.1.3), encoded by 1613_._155_._peg_._579 or 1613_._155_._peg_._885.
- ATP + D-Glutamate + UDP-N-acetylmuramoyl-L-alanine → ADP + Phosphate + H+ + UDP-N-acetylmuramoyl-L-alanyl-D-glutamate in the cytosol. UDP-N-acetylmuramoyl-L-alanine:D-glutamate ligase(ADP-forming) (EC 6.3.2.9), encoded by 1613_._155_._peg_._632.
- ATP + L-Alanine + UDP-MurNAc → ADP + Phosphate + H+ + UDP-N-acetylmuramoyl-L-alanine in the cytosol. UDP-N-acetylmuramate:L-alanine ligase (ADP-forming) (EC 6.3.2.8), no gene assigned.

Subsystem: D-Glutamine and D-glutamate metabolism